# Fatty acid metabolism - Ectopseudomonas alcaliphila
KEGG pathway pall01212
Organism: Ectopseudomonas alcaliphila (Prokaryotes > Bacteria > other Gammaproteobacteria > Ectopseudomonas)
Projected from a reference pathway through KEGG orthologs, so not all of it need apply to this organism.
Class: Pathway map

Fatty acid biosynthesis, elongation (module M00083, complete in this genome):
1. Acetyl-[acyl-carrier protein] + Malonyl-[acyl-carrier protein] => Acetoacetyl-[acp]. Acetyl-[acyl-carrier protein] + Malonyl-[acyl-carrier protein] <=> Acetoacetyl-[acp] + CO2 + Acyl-carrier protein (R04355, EC 2.3.1.179, 2.3.1.41). Catalysed by 3-oxoacyl-[acyl-carrier-protein] synthase I: UYA_11020; 3-oxoacyl-[acyl-carrier-protein] synthase II: UYA_08460.
2. Acetoacetyl-[acp] => (3R)-3-Hydroxybutanoyl-[acyl-carrier protein]. (3R)-3-Hydroxybutanoyl-[acyl-carrier protein] + NADP+ <=> Acetoacetyl-[acp] + NADPH + H+ (R04533, EC 1.1.1.100). Catalysed by 3-oxoacyl-[acyl-carrier protein] reductase: UYA_03600, fabG (UYA_08450), UYA_10845, UYA_15060, fabG (UYA_19230).
3. (3R)-3-Hydroxybutanoyl-[acyl-carrier protein] => But-2-enoyl-[acyl-carrier protein]. (3R)-3-Hydroxybutanoyl-[acyl-carrier protein] <=> But-2-enoyl-[acyl-carrier protein] + H2O (R04428, EC 4.2.1.59). Catalysed by 3-hydroxyacyl-[acyl-carrier protein] dehydratase / trans-2-decenoyl-[acyl-carrier protein] isomerase: UYA_11025; 3-hydroxyacyl-[acyl-carrier-protein] dehydratase: UYA_16110.
4. But-2-enoyl-[acyl-carrier protein] => Butyryl-[acp]. Butyryl-[acp] + NAD+ <=> But-2-enoyl-[acyl-carrier protein] + NADH + H+ (R04429, EC 1.3.1.9). Catalysed by enoyl-[acyl-carrier protein] reductase I: UYA_13410. Alternatively: Butyryl-[acp] + NADP+ <=> But-2-enoyl-[acyl-carrier protein] + NADPH + H+ (R04430, EC 1.3.1.10). Catalysed by enoyl-[acyl-carrier protein] reductase I: UYA_13410.
5. Butyryl-[acp] + Malonyl-[acyl-carrier protein] => 3-Oxohexanoyl-[acp]. Butyryl-[acp] + Malonyl-[acyl-carrier protein] <=> 3-Oxohexanoyl-[acp] + CO2 + Acyl-carrier protein (R04952, EC 2.3.1.179, 2.3.1.41). Catalysed by 3-oxoacyl-[acyl-carrier-protein] synthase I: UYA_11020; 3-oxoacyl-[acyl-carrier-protein] synthase II: UYA_08460.
6. 3-Oxohexanoyl-[acp] => (3R)-3-Hydroxyhexanoyl-[acyl-carrier protein]. (3R)-3-Hydroxyhexanoyl-[acyl-carrier protein] + NADP+ <=> 3-Oxohexanoyl-[acp] + NADPH + H+ (R04953, EC 1.1.1.100). Catalysed by 3-oxoacyl-[acyl-carrier protein] reductase: UYA_03600, fabG, UYA_10845, UYA_15060.
7. (3R)-3-Hydroxyhexanoyl-[acyl-carrier protein] => trans-Hex-2-enoyl-[acp]. (3R)-3-Hydroxyhexanoyl-[acyl-carrier protein] <=> trans-Hex-2-enoyl-[acp] + H2O (R04954, EC 4.2.1.59). Catalysed by 3-hydroxyacyl-[acyl-carrier protein] dehydratase / trans-2-decenoyl-[acyl-carrier protein] isomerase: UYA_11025; 3-hydroxyacyl-[acyl-carrier-protein] dehydratase: UYA_16110.
8. trans-Hex-2-enoyl-[acp] => Hexanoyl-[acp]. Hexanoyl-[acp] + NAD+ <=> trans-Hex-2-enoyl-[acp] + NADH + H+ (R04955, EC 1.3.1.9). Catalysed by enoyl-[acyl-carrier protein] reductase I: UYA_13410. Alternatively: Hexanoyl-[acp] + NADP+ <=> trans-Hex-2-enoyl-[acp] + NADPH + H+ (R04956, EC 1.3.1.10). Catalysed by enoyl-[acyl-carrier protein] reductase I: UYA_13410.
9. Hexanoyl-[acp] + Malonyl-[acyl-carrier protein] => 3-Oxooctanoyl-[acp]. Hexanoyl-[acp] + Malonyl-[acyl-carrier protein] <=> 3-Oxooctanoyl-[acp] + CO2 + Acyl-carrier protein (R04957, EC 2.3.1.179, 2.3.1.41). Catalysed by 3-oxoacyl-[acyl-carrier-protein] synthase I: UYA_11020; 3-oxoacyl-[acyl-carrier-protein] synthase II: UYA_08460.
10. 3-Oxooctanoyl-[acp] => (3R)-3-Hydroxyoctanoyl-[acyl-carrier protein]. (3R)-3-Hydroxyoctanoyl-[acyl-carrier protein] + NADP+ <=> 3-Oxooctanoyl-[acp] + NADPH + H+ (R04536, EC 1.1.1.100). Catalysed by 3-oxoacyl-[acyl-carrier protein] reductase: UYA_03600, fabG, UYA_10845, UYA_15060.
11. (3R)-3-Hydroxyoctanoyl-[acyl-carrier protein] => trans-Oct-2-enoyl-[acp]. (3R)-3-Hydroxyoctanoyl-[acyl-carrier protein] <=> trans-Oct-2-enoyl-[acp] + H2O (R04537, EC 4.2.1.59). Catalysed by 3-hydroxyacyl-[acyl-carrier protein] dehydratase / trans-2-decenoyl-[acyl-carrier protein] isomerase: UYA_11025; 3-hydroxyacyl-[acyl-carrier-protein] dehydratase: UYA_16110.
12. trans-Oct-2-enoyl-[acp] => Octanoyl-[acp]. Octanoyl-[acp] + NAD+ <=> trans-Oct-2-enoyl-[acp] + NADH + H+ (R04958, EC 1.3.1.9). Catalysed by enoyl-[acyl-carrier protein] reductase I: UYA_13410. Alternatively: Octanoyl-[acp] + NADP+ <=> trans-Oct-2-enoyl-[acp] + NADPH + H+ (R04959, EC 1.3.1.10). Catalysed by enoyl-[acyl-carrier protein] reductase I: UYA_13410.
13. Octanoyl-[acp] + Malonyl-[acyl-carrier protein] => 3-Oxodecanoyl-[acp]. Octanoyl-[acp] + Malonyl-[acyl-carrier protein] <=> 3-Oxodecanoyl-[acp] + CO2 + Acyl-carrier protein (R04960, EC 2.3.1.179, 2.3.1.41). Catalysed by 3-oxoacyl-[acyl-carrier-protein] synthase I: UYA_11020; 3-oxoacyl-[acyl-carrier-protein] synthase II: UYA_08460.
14. 3-Oxodecanoyl-[acp] => (3R)-3-Hydroxydecanoyl-[acyl-carrier protein]. (3R)-3-Hydroxydecanoyl-[acyl-carrier protein] + NADP+ <=> 3-Oxodecanoyl-[acp] + NADPH (R04534, EC 1.1.1.100). Catalysed by 3-oxoacyl-[acyl-carrier protein] reductase: UYA_03600, fabG, UYA_10845, UYA_15060.
15. (3R)-3-Hydroxydecanoyl-[acyl-carrier protein] => trans-Dec-2-enoyl-[acp]. (3R)-3-Hydroxydecanoyl-[acyl-carrier protein] <=> trans-Dec-2-enoyl-[acp] + H2O (R04535, EC 4.2.1.59). Catalysed by 3-hydroxyacyl-[acyl-carrier protein] dehydratase / trans-2-decenoyl-[acyl-carrier protein] isomerase: UYA_11025; 3-hydroxyacyl-[acyl-carrier-protein] dehydratase: UYA_16110.
16. trans-Dec-2-enoyl-[acp] => Decanoyl-[acp]. Decanoyl-[acp] + NAD+ <=> trans-Dec-2-enoyl-[acp] + NADH + H+ (R04961, EC 1.3.1.9). Catalysed by enoyl-[acyl-carrier protein] reductase I: UYA_13410. Alternatively: Decanoyl-[acp] + NADP+ <=> trans-Dec-2-enoyl-[acp] + NADPH + H+ (R04962, EC 1.3.1.10). Catalysed by enoyl-[acyl-carrier protein] reductase I: UYA_13410.
17. Decanoyl-[acp] + Malonyl-[acyl-carrier protein] => 3-Oxododecanoyl-[acp]. Decanoyl-[acp] + Malonyl-[acyl-carrier protein] <=> 3-Oxododecanoyl-[acp] + CO2 + Acyl-carrier protein (R04963, EC 2.3.1.179, 2.3.1.41). Catalysed by 3-oxoacyl-[acyl-carrier-protein] synthase I: UYA_11020; 3-oxoacyl-[acyl-carrier-protein] synthase II: UYA_08460.
18. 3-Oxododecanoyl-[acp] => (3R)-3-Hydroxydodecanoyl-[acyl-carrier protein]. (3R)-3-Hydroxydodecanoyl-[acyl-carrier protein] + NADP+ <=> 3-Oxododecanoyl-[acp] + NADPH + H+ (R04964, EC 1.1.1.100). Catalysed by 3-oxoacyl-[acyl-carrier protein] reductase: UYA_03600, fabG, UYA_10845, UYA_15060.
19. (3R)-3-Hydroxydodecanoyl-[acyl-carrier protein] => trans-Dodec-2-enoyl-[acp]. (3R)-3-Hydroxydodecanoyl-[acyl-carrier protein] <=> trans-Dodec-2-enoyl-[acp] + H2O (R04965, EC 4.2.1.59). Catalysed by 3-hydroxyacyl-[acyl-carrier protein] dehydratase / trans-2-decenoyl-[acyl-carrier protein] isomerase: UYA_11025; 3-hydroxyacyl-[acyl-carrier-protein] dehydratase: UYA_16110.
20. trans-Dodec-2-enoyl-[acp] => Dodecanoyl-[acyl-carrier protein]. Dodecanoyl-[acyl-carrier protein] + NAD+ <=> trans-Dodec-2-enoyl-[acp] + NADH + H+ (R04724, EC 1.3.1.9). Catalysed by enoyl-[acyl-carrier protein] reductase I: UYA_13410. Alternatively: Dodecanoyl-[acyl-carrier protein] + NADP+ <=> trans-Dodec-2-enoyl-[acp] + NADPH + H+ (R04725, EC 1.3.1.10). Catalysed by enoyl-[acyl-carrier protein] reductase I: UYA_13410.
21. Dodecanoyl-[acyl-carrier protein] + Malonyl-[acyl-carrier protein] => 3-Oxotetradecanoyl-[acp]. Dodecanoyl-[acyl-carrier protein] + Malonyl-[acyl-carrier protein] <=> 3-Oxotetradecanoyl-[acp] + CO2 + Acyl-carrier protein (R04726, EC 2.3.1.179, 2.3.1.41). Catalysed by 3-oxoacyl-[acyl-carrier-protein] synthase I: UYA_11020; 3-oxoacyl-[acyl-carrier-protein] synthase II: UYA_08460.
22. 3-Oxotetradecanoyl-[acp] => (3R)-3-Hydroxytetradecanoyl-[acyl-carrier protein]. (3R)-3-Hydroxytetradecanoyl-[acyl-carrier protein] + NADP+ <=> 3-Oxotetradecanoyl-[acp] + NADPH + H+ (R04566, EC 1.1.1.100). Catalysed by 3-oxoacyl-[acyl-carrier protein] reductase: UYA_03600, fabG, UYA_10845, UYA_15060.
23. (3R)-3-Hydroxytetradecanoyl-[acyl-carrier protein] => trans-Tetradec-2-enoyl-[acp]. (3R)-3-Hydroxytetradecanoyl-[acyl-carrier protein] <=> trans-Tetradec-2-enoyl-[acp] + H2O (R04568, EC 4.2.1.59). Catalysed by 3-hydroxyacyl-[acyl-carrier protein] dehydratase / trans-2-decenoyl-[acyl-carrier protein] isomerase: UYA_11025; 3-hydroxyacyl-[acyl-carrier-protein] dehydratase: UYA_16110.
24. trans-Tetradec-2-enoyl-[acp] => Tetradecanoyl-[acp]. Tetradecanoyl-[acp] + NAD+ <=> trans-Tetradec-2-enoyl-[acp] + NADH + H+ (R04966, EC 1.3.1.9). Catalysed by enoyl-[acyl-carrier protein] reductase I: UYA_13410. Alternatively: Tetradecanoyl-[acp] + NADP+ <=> trans-Tetradec-2-enoyl-[acp] + NADPH + H+ (R04967, EC 1.3.1.10). Catalysed by enoyl-[acyl-carrier protein] reductase I: UYA_13410.
25. Tetradecanoyl-[acp] + Malonyl-[acyl-carrier protein] => 3-Oxohexadecanoyl-[acp]. Tetradecanoyl-[acp] + Malonyl-[acyl-carrier protein] <=> 3-Oxohexadecanoyl-[acp] + CO2 + Acyl-carrier protein (R04968, EC 2.3.1.179, 2.3.1.41). Catalysed by 3-oxoacyl-[acyl-carrier-protein] synthase I: UYA_11020; 3-oxoacyl-[acyl-carrier-protein] synthase II: UYA_08460.
26. 3-Oxohexadecanoyl-[acp] => (3R)-3-Hydroxypalmitoyl-[acyl-carrier protein]. (3R)-3-Hydroxypalmitoyl-[acyl-carrier protein] + NADP+ <=> 3-Oxohexadecanoyl-[acp] + NADPH + H+ (R04543, EC 1.1.1.100). Catalysed by 3-oxoacyl-[acyl-carrier protein] reductase: UYA_03600, fabG, UYA_10845, UYA_15060.
27. (3R)-3-Hydroxypalmitoyl-[acyl-carrier protein] => trans-Hexadec-2-enoyl-[acp]. (3R)-3-Hydroxypalmitoyl-[acyl-carrier protein] <=> trans-Hexadec-2-enoyl-[acp] + H2O (R04544, EC 4.2.1.59). Catalysed by 3-hydroxyacyl-[acyl-carrier protein] dehydratase / trans-2-decenoyl-[acyl-carrier protein] isomerase: UYA_11025; 3-hydroxyacyl-[acyl-carrier-protein] dehydratase: UYA_16110.
28. trans-Hexadec-2-enoyl-[acp] => Hexadecanoyl-[acp]. Hexadecanoyl-[acp] + NAD+ <=> trans-Hexadec-2-enoyl-[acp] + NADH + H+ (R04969, EC 1.3.1.9). Catalysed by enoyl-[acyl-carrier protein] reductase I: UYA_13410. Alternatively: Hexadecanoyl-[acp] + NADP+ <=> trans-Hexadec-2-enoyl-[acp] + NADPH + H+ (R04970, EC 1.3.1.10). Catalysed by enoyl-[acyl-carrier protein] reductase I: UYA_13410.

beta-Oxidation (module M00087, complete in this genome):
1. Palmitoyl-CoA => trans-Hexadec-2-enoyl-CoA. Palmitoyl-CoA + FAD <=> trans-Hexadec-2-enoyl-CoA + FADH2 (R01279, EC 1.3.8.7, 1.3.8.8, 1.3.99.-). Catalysed by acyl-CoA dehydrogenase: UYA_02775, UYA_10465, UYA_11185, UYA_16460; long-chain-acyl-CoA dehydrogenase: UYA_04405, UYA_15755; acyl-CoA dehydrogenase: fadE (UYA_14370).
2. trans-Hexadec-2-enoyl-CoA <=> (S)-3-Hydroxyhexadecanoyl-CoA. (S)-3-Hydroxyhexadecanoyl-CoA <=> trans-Hexadec-2-enoyl-CoA + H2O (R04738, EC 4.2.1.17). Catalysed by 3-hydroxyacyl-CoA dehydrogenase / enoyl-CoA hydratase / 3-hydroxybutyryl-CoA epimerase: UYA_10735; 3-hydroxyacyl-CoA dehydrogenase / enoyl-CoA hydratase / 3-hydroxybutyryl-CoA epimerase / enoyl-CoA isomerase: UYA_08205.
3. (S)-3-Hydroxyhexadecanoyl-CoA <=> 3-Oxopalmitoyl-CoA. (S)-3-Hydroxyhexadecanoyl-CoA + NAD+ <=> 3-Oxopalmitoyl-CoA + NADH + H+ (R04737, EC 1.1.1.35). Catalysed by 3-hydroxyacyl-CoA dehydrogenase / enoyl-CoA hydratase / 3-hydroxybutyryl-CoA epimerase: UYA_10735; 3-hydroxyacyl-CoA dehydrogenase / enoyl-CoA hydratase / 3-hydroxybutyryl-CoA epimerase / enoyl-CoA isomerase: UYA_08205.
4. 3-Oxopalmitoyl-CoA <=> Tetradecanoyl-CoA + Acetyl-CoA. Tetradecanoyl-CoA + Acetyl-CoA <=> CoA + 3-Oxopalmitoyl-CoA (R03991, EC 2.3.1.16). Catalysed by acetyl-CoA acyltransferase: fadA (UYA_08210), UYA_17005.
5. Tetradecanoyl-CoA => trans-Tetradec-2-enoyl-CoA. Tetradecanoyl-CoA + FAD <=> trans-Tetradec-2-enoyl-CoA + FADH2 (R03990, EC 1.3.8.7, 1.3.8.8, 1.3.99.-). Catalysed by acyl-CoA dehydrogenase: UYA_02775, UYA_10465, UYA_11185, UYA_16460; long-chain-acyl-CoA dehydrogenase: UYA_04405, UYA_15755; acyl-CoA dehydrogenase: fadE.
6. trans-Tetradec-2-enoyl-CoA <=> (S)-3-Hydroxytetradecanoyl-CoA. (S)-3-Hydroxytetradecanoyl-CoA <=> trans-Tetradec-2-enoyl-CoA + H2O (R04740, EC 4.2.1.17). Catalysed by 3-hydroxyacyl-CoA dehydrogenase / enoyl-CoA hydratase / 3-hydroxybutyryl-CoA epimerase: UYA_10735; 3-hydroxyacyl-CoA dehydrogenase / enoyl-CoA hydratase / 3-hydroxybutyryl-CoA epimerase / enoyl-CoA isomerase: UYA_08205.
7. (S)-3-Hydroxytetradecanoyl-CoA <=> 3-Oxotetradecanoyl-CoA. (S)-3-Hydroxytetradecanoyl-CoA + NAD+ <=> 3-Oxotetradecanoyl-CoA + NADH (R04739, EC 1.1.1.35). Catalysed by 3-hydroxyacyl-CoA dehydrogenase / enoyl-CoA hydratase / 3-hydroxybutyryl-CoA epimerase: UYA_10735; 3-hydroxyacyl-CoA dehydrogenase / enoyl-CoA hydratase / 3-hydroxybutyryl-CoA epimerase / enoyl-CoA isomerase: UYA_08205.
8. 3-Oxotetradecanoyl-CoA <=> Lauroyl-CoA + Acetyl-CoA. Lauroyl-CoA + Acetyl-CoA <=> CoA + 3-Oxotetradecanoyl-CoA (R03858, EC 2.3.1.16). Catalysed by acetyl-CoA acyltransferase: fadA, UYA_17005.
9. Lauroyl-CoA => 2-trans-Dodecenoyl-CoA. Lauroyl-CoA + FAD <=> 2-trans-Dodecenoyl-CoA + FADH2 (R03857, EC 1.3.8.7, 1.3.8.8, 1.3.99.-). Catalysed by acyl-CoA dehydrogenase: UYA_02775, UYA_10465, UYA_11185, UYA_16460; long-chain-acyl-CoA dehydrogenase: UYA_04405, UYA_15755; acyl-CoA dehydrogenase: fadE.
10. 2-trans-Dodecenoyl-CoA <=> (S)-3-Hydroxydodecanoyl-CoA. (S)-3-Hydroxydodecanoyl-CoA <=> 2-trans-Dodecenoyl-CoA + H2O (R04170, EC 4.2.1.17). Catalysed by 3-hydroxyacyl-CoA dehydrogenase / enoyl-CoA hydratase / 3-hydroxybutyryl-CoA epimerase: UYA_10735; 3-hydroxyacyl-CoA dehydrogenase / enoyl-CoA hydratase / 3-hydroxybutyryl-CoA epimerase / enoyl-CoA isomerase: UYA_08205.
11. (S)-3-Hydroxydodecanoyl-CoA <=> 3-Oxododecanoyl-CoA. (S)-3-Hydroxydodecanoyl-CoA + NAD+ <=> 3-Oxododecanoyl-CoA + NADH + H+ (R04741, EC 1.1.1.35). Catalysed by 3-hydroxyacyl-CoA dehydrogenase / enoyl-CoA hydratase / 3-hydroxybutyryl-CoA epimerase: UYA_10735; 3-hydroxyacyl-CoA dehydrogenase / enoyl-CoA hydratase / 3-hydroxybutyryl-CoA epimerase / enoyl-CoA isomerase: UYA_08205.
12. 3-Oxododecanoyl-CoA <=> Decanoyl-CoA + Acetyl-CoA. Decanoyl-CoA + Acetyl-CoA <=> CoA + 3-Oxododecanoyl-CoA (R04742, EC 2.3.1.16). Catalysed by acetyl-CoA acyltransferase: fadA, UYA_17005.
13. Decanoyl-CoA => trans-Dec-2-enoyl-CoA. Decanoyl-CoA + FAD <=> trans-Dec-2-enoyl-CoA + FADH2 (R04754, EC 1.3.8.7, 1.3.8.8, 1.3.99.-). Catalysed by acyl-CoA dehydrogenase: UYA_02775, UYA_10465, UYA_11185, UYA_16460; long-chain-acyl-CoA dehydrogenase: UYA_04405, UYA_15755; acyl-CoA dehydrogenase: fadE.
14. trans-Dec-2-enoyl-CoA <=> (S)-Hydroxydecanoyl-CoA. (S)-Hydroxydecanoyl-CoA <=> trans-Dec-2-enoyl-CoA + H2O (R04744, EC 4.2.1.17). Catalysed by 3-hydroxyacyl-CoA dehydrogenase / enoyl-CoA hydratase / 3-hydroxybutyryl-CoA epimerase: UYA_10735; 3-hydroxyacyl-CoA dehydrogenase / enoyl-CoA hydratase / 3-hydroxybutyryl-CoA epimerase / enoyl-CoA isomerase: UYA_08205.
15. (S)-Hydroxydecanoyl-CoA <=> 3-Oxodecanoyl-CoA. Reaction R04743. No gene is listed for this step.
16. 3-Oxodecanoyl-CoA <=> Octanoyl-CoA + Acetyl-CoA. Octanoyl-CoA + Acetyl-CoA <=> CoA + 3-Oxodecanoyl-CoA (R03778, EC 2.3.1.16). Catalysed by acetyl-CoA acyltransferase: fadA, UYA_17005.
17. Octanoyl-CoA => trans-Oct-2-enoyl-CoA. Octanoyl-CoA + FAD <=> trans-Oct-2-enoyl-CoA + FADH2 (R03777, EC 1.3.8.7, 1.3.8.8, 1.3.99.-). Catalysed by acyl-CoA dehydrogenase: UYA_02775, UYA_10465, UYA_11185, UYA_16460; long-chain-acyl-CoA dehydrogenase: UYA_04405, UYA_15755; acyl-CoA dehydrogenase: fadE.
18. trans-Oct-2-enoyl-CoA <=> (S)-3-Hydroxyoctanoyl-CoA. (S)-3-Hydroxyoctanoyl-CoA <=> trans-Oct-2-enoyl-CoA + H2O (R04746, EC 4.2.1.17). Catalysed by 3-hydroxyacyl-CoA dehydrogenase / enoyl-CoA hydratase / 3-hydroxybutyryl-CoA epimerase: UYA_10735; 3-hydroxyacyl-CoA dehydrogenase / enoyl-CoA hydratase / 3-hydroxybutyryl-CoA epimerase / enoyl-CoA isomerase: UYA_08205.
19. (S)-3-Hydroxyoctanoyl-CoA <=> 3-Oxooctanoyl-CoA. (S)-3-Hydroxyoctanoyl-CoA + NAD+ <=> 3-Oxooctanoyl-CoA + NADH + H+ (R04745, EC 1.1.1.35). Catalysed by 3-hydroxyacyl-CoA dehydrogenase / enoyl-CoA hydratase / 3-hydroxybutyryl-CoA epimerase: UYA_10735; 3-hydroxyacyl-CoA dehydrogenase / enoyl-CoA hydratase / 3-hydroxybutyryl-CoA epimerase / enoyl-CoA isomerase: UYA_08205.
20. 3-Oxooctanoyl-CoA <=> Hexanoyl-CoA + Acetyl-CoA. Hexanoyl-CoA + Acetyl-CoA <=> CoA + 3-Oxooctanoyl-CoA (R04747, EC 2.3.1.16). Catalysed by acetyl-CoA acyltransferase: fadA, UYA_17005.
21. Hexanoyl-CoA => trans-Hex-2-enoyl-CoA. Hexanoyl-CoA + FAD <=> trans-Hex-2-enoyl-CoA + FADH2 (R04751, EC 1.3.8.1, 1.3.8.7, 1.3.8.8, 1.3.99.-). Catalysed by butyryl-CoA dehydrogenase: UYA_13520; acyl-CoA dehydrogenase: UYA_02775, UYA_10465, UYA_11185, UYA_16460; long-chain-acyl-CoA dehydrogenase: UYA_04405, UYA_15755; acyl-CoA dehydrogenase: fadE.
22. trans-Hex-2-enoyl-CoA <=> (S)-Hydroxyhexanoyl-CoA. (S)-Hydroxyhexanoyl-CoA <=> trans-Hex-2-enoyl-CoA + H2O (R04749, EC 4.2.1.17). Catalysed by 3-hydroxyacyl-CoA dehydrogenase / enoyl-CoA hydratase / 3-hydroxybutyryl-CoA epimerase: UYA_10735; 3-hydroxyacyl-CoA dehydrogenase / enoyl-CoA hydratase / 3-hydroxybutyryl-CoA epimerase / enoyl-CoA isomerase: UYA_08205.
23. (S)-Hydroxyhexanoyl-CoA <=> 3-Oxohexanoyl-CoA. (S)-Hydroxyhexanoyl-CoA + NAD+ <=> 3-Oxohexanoyl-CoA + NADH + H+ (R04748, EC 1.1.1.35). Catalysed by 3-hydroxyacyl-CoA dehydrogenase / enoyl-CoA hydratase / 3-hydroxybutyryl-CoA epimerase: UYA_10735; 3-hydroxyacyl-CoA dehydrogenase / enoyl-CoA hydratase / 3-hydroxybutyryl-CoA epimerase / enoyl-CoA isomerase: UYA_08205.
24. 3-Oxohexanoyl-CoA <=> Butanoyl-CoA + Acetyl-CoA. Acetyl-CoA + Butanoyl-CoA <=> CoA + 3-Oxohexanoyl-CoA (R01177, EC 2.3.1.16, 2.3.1.9). Catalysed by acetyl-CoA C-acetyltransferase: UYA_03605, UYA_05395, UYA_10730, UYA_13525, UYA_19110; acetyl-CoA acyltransferase: fadA, UYA_17005.
25. Butanoyl-CoA <=> Crotonoyl-CoA. Butanoyl-CoA + FAD <=> FADH2 + Crotonoyl-CoA (R01175, EC 1.3.8.1, 1.3.8.7, 1.3.99.-). Catalysed by butyryl-CoA dehydrogenase: UYA_13520; acyl-CoA dehydrogenase: UYA_02775, UYA_10465, UYA_11185, UYA_16460; acyl-CoA dehydrogenase: fadE.
26. Crotonoyl-CoA <=> (S)-3-Hydroxybutanoyl-CoA. (S)-3-Hydroxybutanoyl-CoA <=> Crotonoyl-CoA + H2O (R03026, EC 4.2.1.17). Catalysed by 3-hydroxyacyl-CoA dehydrogenase / enoyl-CoA hydratase / 3-hydroxybutyryl-CoA epimerase: UYA_10735; 3-hydroxyacyl-CoA dehydrogenase / enoyl-CoA hydratase / 3-hydroxybutyryl-CoA epimerase / enoyl-CoA isomerase: UYA_08205.
27. (S)-3-Hydroxybutanoyl-CoA <=> Acetoacetyl-CoA. (S)-3-Hydroxybutanoyl-CoA + NAD+ <=> Acetoacetyl-CoA + NADH + H+ (R01975, EC 1.1.1.35). Catalysed by 3-hydroxyacyl-CoA dehydrogenase / enoyl-CoA hydratase / 3-hydroxybutyryl-CoA epimerase: UYA_10735; 3-hydroxyacyl-CoA dehydrogenase / enoyl-CoA hydratase / 3-hydroxybutyryl-CoA epimerase / enoyl-CoA isomerase: UYA_08205.
28. Acetoacetyl-CoA <=> Acetyl-CoA. 2 Acetyl-CoA <=> CoA + Acetoacetyl-CoA (R00238, EC 2.3.1.16, 2.3.1.9). Catalysed by acetyl-CoA C-acetyltransferase: UYA_03605, UYA_05395, UYA_10730, UYA_13525, UYA_19110; acetyl-CoA acyltransferase: fadA, UYA_17005.

Fatty acid biosynthesis, initiation (module M00082, complete in this genome):
1. Acetyl-CoA => Malonyl-CoA. ATP + Acetyl-CoA + HCO3- <=> ADP + Orthophosphate + Malonyl-CoA (R00742, EC 6.4.1.2). Catalysed by acetyl-CoA carboxylase, biotin carboxylase subunit: UYA_03460; acetyl-CoA carboxylase carboxyl transferase subunit alpha: UYA_16085; acetyl-CoA carboxylase carboxyl transferase subunit beta: UYA_10135; acetyl-CoA carboxylase biotin carboxyl carrier protein: UYA_03465.
2. Malonyl-CoA => Malonyl-[acyl-carrier protein]. Malonyl-CoA + Acyl-carrier protein <=> CoA + Malonyl-[acyl-carrier protein] (R01626, EC 2.3.1.39). Catalysed by [acyl-carrier-protein] S-malonyltransferase: UYA_08445.
3. From the substrate of step 1: Acetyl-CoA => Acetyl-[acyl-carrier protein]. Reaction R01624. No gene is listed for this step.
4. Acetyl-[acyl-carrier protein] + Malonyl-[acyl-carrier protein] => Acetoacetyl-[acp]. Reaction R04355 (UYA_11020, UYA_08460), as in step 1 of module M00083.
Alternative to steps 3-4: Acetyl-CoA + Malonyl-[acyl-carrier protein] => Acetoacetyl-[acp]. Acetyl-CoA + Malonyl-[acyl-carrier protein] <=> Acetoacetyl-[acp] + CoA + CO2 (R10707, EC 2.3.1.180). Catalysed by acetoacetyl-[acyl-carrier protein] synthase: UYA_01865.

Further reactions:
Hexadecanoic acid => Palmitoyl-CoA. ATP + Hexadecanoic acid + CoA <=> AMP + Palmitoyl-CoA + Diphosphate (R01280, EC 6.2.1.3). Catalysed by long-chain-fatty-acid---CoA ligase: UYA_07835, UYA_07840, UYA_11050, UYA_15745, UYA_17195.
Hexadecanoyl-[acp] => 3-Oxostearoyl-[acp]. Hexadecanoyl-[acp] + Malonyl-[acyl-carrier protein] <=> 3-Oxostearoyl-[acp] + Acyl-carrier protein + CO2 (R07762, EC 2.3.1.179, 2.3.1.41). Catalysed by 3-oxoacyl-[acyl-carrier-protein] synthase I: UYA_11020; 3-oxoacyl-[acyl-carrier-protein] synthase II: UYA_08460.
3-Oxostearoyl-[acp] => (3R)-3-Hydroxyoctadecanoyl-[acyl-carrier protein]. 3-Oxostearoyl-[acp] + NADPH + H+ <=> (3R)-3-Hydroxyoctadecanoyl-[acyl-carrier protein] + NADP+ (R07763, EC 1.1.1.100). Catalysed by 3-oxoacyl-[acyl-carrier protein] reductase: UYA_03600, fabG, UYA_10845, UYA_15060.
(3R)-3-Hydroxyoctadecanoyl-[acyl-carrier protein] => (2E)-Octadecenoyl-[acp]. (3R)-3-Hydroxyoctadecanoyl-[acyl-carrier protein] <=> (2E)-Octadecenoyl-[acp] + H2O (R07764, EC 2.3.1.-, 4.2.1.-). Catalysed by 3-hydroxyacyl-[acyl-carrier-protein] dehydratase: UYA_16110.
(2E)-Octadecenoyl-[acp] => Octadecanoyl-[acyl-carrier protein]. (2E)-Octadecenoyl-[acp] + NADH + H+ <=> Octadecanoyl-[acyl-carrier protein] + NAD+ (R07765, EC 1.3.1.9). Catalysed by enoyl-[acyl-carrier protein] reductase I: UYA_13410.
Links Stearoyl-CoA and Oleoyl-CoA. Stearoyl-CoA + 2 Ferrocytochrome b5 + Oxygen + 2 H+ <=> Oleoyl-CoA + 2 Ferricytochrome b5 + 2 H2O (R02222, EC 1.14.19.1). Catalysed by stearoyl-CoA desaturase (Delta-9 desaturase): UYA_23175.
Links Stearoyl-CoA and Oleoyl-CoA. Stearoyl-CoA + NADPH + H+ + Oxygen <=> Oleoyl-CoA + NADP+ + 2 H2O (R12048, EC 1.14.19.-). Catalysed by NADPH-dependent stearoyl-CoA 9-desaturase: UYA_03190; stearoyl-CoA 9-desaturase NADPH oxidoreductase: UYA_03185.

Modules complete in this genome:
beta-Oxidation, acyl-CoA synthesis (M00086)
Fatty acid biosynthesis, initiation (M00082)
Fatty acid biosynthesis, elongation (M00083)
beta-Oxidation (M00087)
